Carbapenem biosynthesis - Pseudomonas aeruginosa PA38182
KEGG pathway paeu00332
Organism: Pseudomonas aeruginosa PA38182 (Prokaryotes > Bacteria > other Gammaproteobacteria > Pseudomonas)
Projected from a reference pathway through KEGG orthologs, so not all of it need apply to this organism.
Only part of this genome's gene assignments is listed here.
Class: Metabolism > Biosynthesis of other secondary metabolites

Carbapenems are broad-spectrum beta-lactam antibiotics, which are often considered as the antibiotics of last resort. A naturally occurring carbapenem, thienamycin, was first discovered in Streptomyces cattleya. This diagram shows how a simple carbapenem, carbapenem-3-carboxylate, is synthesized from malonyl-CoA and pyrroline-5-carboxylate. For structurally complex carbapenems, such as thienamycin, olivanic acid, epi-thienamycin and carbapenems of the OA-6129 group, uncertainty remains about the mechanism and timing for the inversion of the C-5 carbapenam bridgehead, the desaturation of the C-2/C-3 bond and the attachment of the C-2 and C-6 side chains.

Reactions:
* L-Glutamate => L-Glutamyl 5-phosphate. ATP + L-Glutamate <=> ADP + L-Glutamyl 5-phosphate (R00239, EC 2.7.2.11). Catalysed by glutamate 5-kinase: proB (BN889_05075).
* L-Glutamyl 5-phosphate => L-Glutamate 5-semialdehyde. L-Glutamate 5-semialdehyde + Orthophosphate + NADP+ <=> L-Glutamyl 5-phosphate + NADPH + H+ (R03313, EC 1.2.1.41). Catalysed by glutamate-5-semialdehyde dehydrogenase: proA (BN889_04452).
